Organism: Fusobacterium russii ATCC 25533
Category: Metabolite Pathway / Metabolic
Propagated by homology from SMP0000993

Description
The pathway starts with a 3-phosphoglyceric acid interacting with an NAD driven D-3-phosphoglycerate dehydrogenase / α-ketoglutarate reductase resulting in an NADH, a hydrogen ion and a phosphohydroxypyruvic acid. This compound then interacts with an L-glutamic acid through a 3-phosphoserine aminotransferase / phosphohydroxythreonine aminotransferase resulting in a oxoglutaric acid and a DL-D-phosphoserine. The latter compound then interacts with a water molecule through a phosphoserine phosphatase resulting in a phosphate and an L-serine. The L-serine interacts with an acetyl-coa through a serine acetyltransferase resulting in a release of a Coenzyme A and a O-Acetylserine. The O-acetylserine then interacts with a hydrogen sulfide through a O-acetylserine sulfhydrylase A resulting in an acetic acid, a hydrogen ion and an L-cysteine

Pathway: Secondary Metabolites: Cysteine Biosynthesis from Serine (SMP0467498)